AGORA 1.03 Barnesiella intestinihominis YIT 11860: Glycerophospholipid metabolism (part 1 of 2)
Organism: Barnesiella intestinihominis YIT 11860
188 reactions and 16 genes.

- 14-methyl-hexa-decanoyl-ACP + CoA <=> acyl carrier protein + fa12coa,Anteiso-C17:0 CoA Anteisoheptadecanoyl-CoA in the cytosol. 14-methyl-hexa-decanoyl-ACP[acyl-carrier-protein] transferase, encoded by g.27473.CDS.280.
- 2-methylbutanoyl-CoA(4-) + acyl carrier protein <=> 2-methylbutanoyl-ACP,2-methylbutyryl-ACP + CoA in the cytosol. 2-methylbutanoyl-CoA[acyl-carrier-protein] transferase, encoded by g.27473.CDS.280.
- 12-methyl-tetra-decanoyl-ACP + CoA <=> acyl carrier protein + fa4coa,Anteiso-C15:0 CoA Anteisopentadecanoyl-CoA in the cytosol. 12-methyl-tetra-decanoyl-ACP[acyl-carrier-protein] transferase, encoded by g.27473.CDS.280.
- acyl carrier protein + isobutyryl-CoA(4-) <=> 2-methylpropionyl-ACP,isobutyryl-ACP + CoA in the cytosol. 2-methylpropionyl-CoA[acyl-carrier-protein] transferase, encoded by g.27473.CDS.280.
- 14-methyl-pentadecanoyl-ACP + CoA <=> acyl carrier protein + fa6coa,Iso-C16:0 CoA Isohexadecanoyl-CoA in the cytosol. 14-methyl-pentadecanoyl-ACP[acyl-carrier-protein] transferase, encoded by g.27473.CDS.280.
- 15-methyl-hexa-decanoyl-ACP + CoA <=> acyl carrier protein + fa11coa, Iso-C17:0 CoA Isoheptadecanoyl-CoA in the cytosol. 15-methyl-hexa-decanoyl-ACP[acyl-carrier-protein] transferase, encoded by g.27473.CDS.280.
- 13-methyl-tetra-decanoyl-ACP + CoA <=> acyl carrier protein + fa3coa,Iso-C15:0 CoA Isopentadecanoyl-CoA in the cytosol. 13-methyl-tetra-decanoyl-ACP[acyl-carrier-protein] transferase, encoded by g.27473.CDS.280.
- 12-methyl-tridecanoyl-ACP + CoA <=> acyl carrier protein + fa1coa,Iso-C14:0 CoA Isotetradecanoyl-CoA in the cytosol. 12-methyl-tridecanoyl-ACP[acyl-carrier-protein] transferase, encoded by g.27473.CDS.280.
- acyl carrier protein + Isovaleryl-CoA <=> 3-methylbutanoyl-ACP,isovaleryl-ACP + CoA in the cytosol. 3-methylbutanoyl-CoA[acyl-carrier-protein] transferase, encoded by g.27473.CDS.280.
- CoA + Palmitoyl-ACP (n-C16:0ACP) <=> acyl carrier protein + Palmitoyl-CoA (n-C16:0CoA) in the cytosol. hexadecanoyl-ACP[acyl-carrier-protein] transferase, encoded by g.27473.CDS.280.
- CoA + Octadecanoyl-ACP (n-C18:0ACP) <=> acyl carrier protein + Stearoyl-CoA (n-C18:0CoA) in the cytosol. stearyl-ACP[acyl-carrier-protein] transferase, encoded by g.27473.CDS.280.
- CoA + Myristoyl-ACP (n-C14:0ACP) <=> acyl carrier protein + Tetradecanoyl-CoA (n-C14:0CoA) in the cytosol. tetradecanoyl-ACP[acyl-carrier-protein] transferase, encoded by g.27473.CDS.280.
- 1-tetradecanoyl-sn-glycerol 3-phosphate + Tetradecanoyl-CoA (n-C14:0CoA) => CoA + 1,2-ditetradecanoyl-sn-glycerol 3-phosphate in the cytosol. myristoyl-1-acylglycerol-3-phosphate O-acyltransferase, encoded by g.27473.CDS.1455.
- CTP + H+ + 1,2-ditetradecanoyl-sn-glycerol 3-phosphate => CDP-1,2-ditetradecanoylglycerol + Diphosphate in the cytosol. CDP-diacylglycerol synthetase (n-C14:0) (EC 2.7.7.41), encoded by g.27473.CDS.2901.
- CDP-1,2-ditetradecanoylglycerol + L-serine => CMP + H+ + phosphatidylserine (ditetradecanoyl, n-C14:0) in the cytosol. Phosphatidylserine syntase (n-C14:0), encoded by g.27473.CDS.385.
- H+ + phosphatidylserine (ditetradecanoyl, n-C14:0) => CO2 + phosphatidylethanolamine (ditetradecanoyl, n-C14:0) in the cytosol. Phosphatidylserine decarboxylase (n-C14:0), encoded by g.27473.CDS.77.
- H2O + phosphatidylethanolamine (ditetradecanoyl, n-C14:0) => 2-Acyl-sn-glycero-3-phosphoethanolamine (n-C14:0) + H+ + tetradecanoate (n-C14:0) in the cytosol. Phospholipase A1 (phosphatidylethanolamine, n-C14:0), encoded by g.27473.CDS.2098.
- 2-Acyl-sn-glycero-3-phosphoethanolamine (n-C14:0) + H2O => sn-Glycero-3-phosphoethanolamine + H+ + tetradecanoate (n-C14:0) in the cytosol. Lysophospholipase L2 (2-acylglycerophosphoethanolamine, n-C14:0), encoded by g.27473.CDS.1787.
- sn-Glycero-3-phosphoethanolamine + H2O => Ethanolamine + Glycerol 3-phosphate + H+ in the cytosol. Glycerophosphodiester phosphodiesterase (Glycerophosphoethanolamine) (EC 3.1.4.2, 3.1.4.46), encoded by g.27473.CDS.287 or g.27473.CDS.2094 or g.27473.CDS.1849.
- Glycerol 3-phosphate + Octadecanoyl-ACP (n-C18:0ACP) => 1-octadecanoyl-sn-glycerol 3-phosphate + acyl carrier protein in the cytosol. glycerol-3-phosphate acyltransferase (C18:0) (EC 2.3.1.15), no gene assigned.
- 1-octadecanoyl-sn-glycerol 3-phosphate + Stearoyl-CoA (n-C18:0CoA) => CoA + 1,2-dioctadecanoyl-sn-glycerol 3-phosphate in the cytosol. stearoyl-1-acylglycerol-3-phosphate O-acyltransferase, encoded by g.27473.CDS.1455.
- CTP + H+ + 1,2-dioctadecanoyl-sn-glycerol 3-phosphate => CDP-1,2-dioctadecanoylglycerol + Diphosphate in the cytosol. CDP-diacylglycerol synthetase (n-C18:0) (EC 2.7.7.41), encoded by g.27473.CDS.2901.
- CDP-1,2-dioctadecanoylglycerol + Glycerol 3-phosphate => CMP + H+ + Phosphatidylglycerophosphate (dioctadecanoyl, n-C18:0) in the cytosol. Phosphatidylglycerol synthase (n-C18:0) (EC 2.7.8.5), no gene assigned.
- H2O + Phosphatidylglycerophosphate (dioctadecanoyl, n-C18:0) => Phosphatidylglycerol (dioctadecanoyl, n-C18:0) + phosphate in the cytosol. phosphatidylglycerol phosphate phosphatase (n-C18:0) (EC 3.1.3.27), no gene assigned.
- 2 Phosphatidylglycerol (dioctadecanoyl, n-C18:0) <=> cardiolipin (tetraoctadecanoyl, n-C18:0) + Glycerol in the cytosol. stearoyl-cardiolipin synthase, encoded by g.27473.CDS.2625.
- 2 Phosphatidylglycerol (ditetradecanoyl, n-C14:0) <=> cardiolipin (tetratetradecanoyl, n-C14:0) + Glycerol in the cytosol. myristoyl-cardiolipin synthase, encoded by g.27473.CDS.2625.
- 2 Phosphatidylglycerol (dihexadecanoyl, n-C16:0) <=> cardiolipin (tetrahexadecanoyl, n-C16:0) + Glycerol in the cytosol. palmitoyl-cardiolipin synthase, encoded by g.27473.CDS.2625.
- 2 Phosphatidylglycerol (12-methyl-tetradecanoyl, anteiso-C15) <=> cardiolipin (12-methyl-tetradecanoyl, anteiso-C15) + Glycerol in the cytosol. anteisopentadecanoyl-cardiolipin synthase, encoded by g.27473.CDS.2625.
- 2 Phosphatidylglycerol (14-methyl-hexadecanoyl, anteiso-C17) <=> cardiolipin (14-methyl-hexadecanoyl, anteiso-C17) + Glycerol in the cytosol. anteisoheptadecanoyl-cardiolipin synthase, encoded by g.27473.CDS.2625.
- 2 Phosphatidylglycerol (12-methyltridecanoyl, iso-C14) <=> cardiolipin (12-methyl-tridecanoyl, iso-C14) + Glycerol in the cytosol. isotetradecanoyl-cardiolipin synthase, encoded by g.27473.CDS.2625.
- 2 Phosphatidylglycerol (13-methyltetradecanoyl, iso-C15) <=> cardiolipin (13-methyl-tetradecanoyl, iso-C15) + Glycerol in the cytosol. isopentadecanoyl-cardiolipin synthase, encoded by g.27473.CDS.2625.
- 2 Phosphatidylglycerol (14-methylpentadecanoyl, iso-C16) <=> cardiolipin (14-methyl-pentadecanoyl, iso-C16) + Glycerol in the cytosol. isohexadecanoyl-cardiolipin synthase, encoded by g.27473.CDS.2625.
- 2 Phosphatidylglycerol (15-methyl-hexadecanoyl, iso-C17) <=> cardiolipin (15-methyl-hexadecanoyl, iso-C17) + Glycerol in the cytosol. isoheptadecanoyl-cardiolipin synthase, encoded by g.27473.CDS.2625.
- H2O + Phosphatidylglycerol (dioctadecanoyl, n-C18:0) => 2-Acyl-sn-glycero-3-phosphoglycerol (n-C18:0) + H+ + octadecanoate (n-C18:0) in the cytosol. Phospholipase A1 (phosphatidylglycerol, n-C18:0), encoded by g.27473.CDS.2098.
- 2-Acyl-sn-glycero-3-phosphoglycerol (n-C18:0) + H2O => Glycerophosphoglycerol + H+ + octadecanoate (n-C18:0) in the cytosol. Lysophospholipase L2 (2-acylglycerophosphoglycerol, n-C18:0), encoded by g.27473.CDS.1787.
- Glycerophosphoglycerol + H2O => Glycerol 3-phosphate + Glycerol + H+ in the cytosol. Glycerophosphodiester phosphodiesterase (Glycerophosphoglycerol) (EC 3.1.4.46), encoded by g.27473.CDS.287 or g.27473.CDS.2094 or g.27473.CDS.1849.
- fa12coa,Anteiso-C17:0 CoA Anteisoheptadecanoyl-CoA + Glycerol 3-phosphate => 1-anteisoheptadecanoyl-sn-glycerol 3-phosphate (14-methyl-hexadecanoyl, anteiso-C17) + CoA in the cytosol. anteisoheptadecanoyl-glycerol-3-phosphate O-acyltransferase, no gene assigned.
- 1-anteisoheptadecanoyl-sn-glycerol 3-phosphate (14-methyl-hexadecanoyl, anteiso-C17) + fa12coa,Anteiso-C17:0 CoA Anteisoheptadecanoyl-CoA => CoA + 1,2-dianteisoheptadecanoyl-sn-glycerol 3-phosphate (14-methyl-hexadecanoyl, anteiso-C17) in the cytosol. anteisoheptadecanoyl-1-acylglycerol-3-phosphate O-acyltransferase, encoded by g.27473.CDS.1455.
- CTP + H+ + 1,2-dianteisoheptadecanoyl-sn-glycerol 3-phosphate (14-methyl-hexadecanoyl, anteiso-C17) => CDP-1,2-dianteisoheptadecanoylglycerol (14-methyl-hexadecanoyl, anteiso-C17) + Diphosphate in the cytosol. anteisoheptadecanoyl-phosphatidate cytidylyltransferase, encoded by g.27473.CDS.2901.
- CDP-1,2-dianteisoheptadecanoylglycerol (14-methyl-hexadecanoyl, anteiso-C17) + Glycerol 3-phosphate => CMP + H+ + Phosphatidylglycerophosphate (14-methyl-hexadecanoyl, anteiso-C17) in the cytosol. anteisoheptadecanoyl-CDPdiacylglycerolsn-glycerol-3-phosphate 3-phosphatidyltransferase, no gene assigned.
- H2O + Phosphatidylglycerophosphate (14-methyl-hexadecanoyl, anteiso-C17) => Phosphatidylglycerol (14-methyl-hexadecanoyl, anteiso-C17) + phosphate in the cytosol. anteisoheptadecanoyl-Phosphatidylglycerophosphate phosphohydrolase, no gene assigned.
- CDP-1,2-dianteisoheptadecanoylglycerol (14-methyl-hexadecanoyl, anteiso-C17) + L-serine => CMP + H+ + Phosphatidylserine (14-methyl-hexadecanoyl, anteiso-C17) in the cytosol. anteisoheptadecanoyl-CDPdiacylglycerol-serine O-phosphatidyltransferase, encoded by g.27473.CDS.385.
- H+ + Phosphatidylserine (14-methyl-hexadecanoyl, anteiso-C17) => CO2 + Phosphatidylethanolamine (14-methyl-hexadecanoyl, anteiso-C17) in the cytosol. anteisoheptadecanoyl-phosphatidylserine decarboxylase, encoded by g.27473.CDS.77.
- Glycerol 3-phosphate + fa11coa, Iso-C17:0 CoA Isoheptadecanoyl-CoA => 1-isoheptadecanoyl-sn-glycerol 3-phosphate (15-methyl-hexadecanoyl, iso-C17) + CoA in the cytosol. isoheptadecanoyl-glycerol-3-phosphate O-acyltransferase, no gene assigned.
- 1-isoheptadecanoyl-sn-glycerol 3-phosphate (15-methyl-hexadecanoyl, iso-C17) + fa11coa, Iso-C17:0 CoA Isoheptadecanoyl-CoA => CoA + 1,2-diisoheptadecanoyl-sn-glycerol 3-phosphate (15-methyl-hexadecanoyl, iso-C17) in the cytosol. isoheptadecanoyl-1-acylglycerol-3-phosphate O-acyltransferase, encoded by g.27473.CDS.1455.
- CTP + H+ + 1,2-diisoheptadecanoyl-sn-glycerol 3-phosphate (15-methyl-hexadecanoyl, iso-C17) => CDP-1,2-diisoheptadecanoylglycerol (15-methyl-hexadecanoyl, iso-C17) + Diphosphate in the cytosol. isoheptadecanoyl-phosphatidate cytidylyltransferase, encoded by g.27473.CDS.2901.
- CDP-1,2-diisoheptadecanoylglycerol (15-methyl-hexadecanoyl, iso-C17) + Glycerol 3-phosphate => CMP + H+ + Phosphatidylglycerophosphate (15-methyl-hexadecanoyl, iso-C17) in the cytosol. isoheptadecanoyl-CDPdiacylglycerolsn-glycerol-3-phosphate 3-phosphatidyltransferase, no gene assigned.
- H2O + Phosphatidylglycerophosphate (15-methyl-hexadecanoyl, iso-C17) => Phosphatidylglycerol (15-methyl-hexadecanoyl, iso-C17) + phosphate in the cytosol. isoheptadecanoyl-Phosphatidylglycerophosphate phosphohydrolase, no gene assigned.
- CDP-1,2-diisoheptadecanoylglycerol (15-methyl-hexadecanoyl, iso-C17) + L-serine => CMP + H+ + Phosphatidylserine (15-methyl-hexadecanoyl, iso-C17) in the cytosol. isoheptadecanoyl-CDPdiacylglycerol-serine O-phosphatidyltransferase, encoded by g.27473.CDS.385.
- H+ + Phosphatidylserine (15-methyl-hexadecanoyl, iso-C17) => CO2 + Phosphatidylethanolamine (15-methyl-hexadecanoyl, iso-C17) in the cytosol. isoheptadecanoyl-phosphatidylserine decarboxylase, encoded by g.27473.CDS.77.
- Glycerol 3-phosphate + NAD+ <=> Dihydroxyacetone phosphate + H+ + NADH in the cytosol. Glycerol-3-Phosphate Dehydrogenase (NAD) (EC 1.1.1.8, 1.1.1.94), encoded by g.27473.CDS.22.
- Dihydroxyacetone phosphate + H2O => glycerone + phosphate in the cytosol. Alkaline Phosphatase (EC 3.1.3, 3.1.3.1, 3.1.3.2), encoded by g.27473.CDS.988 or g.27473.CDS.2095 or g.27473.CDS.2701.
- Glycerol 3-phosphate + NADP+ <=> Dihydroxyacetone phosphate + H+ + NADPH in the cytosol. glycerol-3-phosphate dehydrogenase (NADP) (EC 1.1.1.94), encoded by g.27473.CDS.22.
- 2-Acyl-sn-glycero-3-phosphoethanolamine (n-C18:0) + H+ + octadecanoate (n-C18:0) => H2O + phosphatidylethanolamine (dioctadecanoyl, n-C18:0) in the cytosol. Phospholipase A1 (phosphatidylethanolamine, n-C18:0), reversed, encoded by g.27473.CDS.2098.
- H2O + phosphatidylethanolamine (dioctadecanoyl, n-C18:0) => 1-Acyl-sn-glycero-3-phosphoethanolamine (n-C18:0) + H+ + octadecanoate (n-C18:0) in the cytosol. Phospholipase A2 (phosphatidylethanolamine, n-C18:0), encoded by g.27473.CDS.2098.
- 1-Acyl-sn-glycero-3-phosphoethanolamine (n-C18:0) + H2O => sn-Glycero-3-phosphoethanolamine + H+ + octadecanoate (n-C18:0) in the cytosol. Lysophospholipase L1 (2-acylglycerophosphoethanolamine, n-C18:0), encoded by g.27473.CDS.1787.
- H2O + Phosphatidylglycerol (dioctadecanoyl, n-C18:0) => 1-Acyl-sn-glycero-3-phosphoglycerol (n-C18:0) + H+ + octadecanoate (n-C18:0) in the cytosol. Phospholipase A2 (phosphatidylglycerol, n-C18:0), encoded by g.27473.CDS.2098.
- 1-Acyl-sn-glycero-3-phosphoglycerol (n-C18:0) + H2O => Glycerophosphoglycerol + H+ + octadecanoate (n-C18:0) in the cytosol. Lysophospholipase L1 (2-acylglycerophosphoglycerol, n-C18:0), encoded by g.27473.CDS.1787.
- CDP-1,2-dioctadecanoylglycerol + L-serine => CMP + H+ + phosphatidylserine (dioctadecanoyl, n-C18:0) in the cytosol. Phosphatidylserine syntase (n-C18:0) (EC 2.7.8.8), encoded by g.27473.CDS.385.
- H+ + phosphatidylserine (dioctadecanoyl, n-C18:0) => CO2 + phosphatidylethanolamine (dioctadecanoyl, n-C18:0) in the cytosol. Phosphatidylserine decarboxylase (n-C18:0) (EC 4.1.1.65), encoded by g.27473.CDS.77.
- H2O + 1,2-dioctadecanoyl-sn-glycerol 3-phosphate => 2-octadecanoyl-sn-glycerol 3-phosphate + octadecanoate (n-C18:0) in the cytosol. Phospholipase A1 (phosphatidate, n-C18:0), encoded by g.27473.CDS.2098.
- 2-octadecanoyl-sn-glycerol 3-phosphate + H2O => Glycerol 3-phosphate + 2 H+ + octadecanoate (n-C18:0) in the cytosol. Lysophospholipase L2 (2-acylglycerophosphotidate, n-C18:0) (EC 3.1.1.5), encoded by g.27473.CDS.1787.
- H2O + 1,2-dioctadecanoyl-sn-glycerol 3-phosphate => 1-octadecanoyl-sn-glycerol 3-phosphate + H+ + octadecanoate (n-C18:0) in the cytosol. Phospholipase A2 (phosphatidate, n-C18:0), encoded by g.27473.CDS.2098.
- 1-octadecanoyl-sn-glycerol 3-phosphate + Octadecanoyl-ACP (n-C18:0ACP) => acyl carrier protein + 1,2-dioctadecanoyl-sn-glycerol 3-phosphate in the cytosol. 1-octadecanoyl-sn-glycerol 3-phosphate O-acyltransferase (n-C18:0) (EC 2.3.1.51), encoded by g.27473.CDS.1455.
- 1-octadecanoyl-sn-glycerol 3-phosphate + H2O => Glycerol 3-phosphate + H+ + octadecanoate (n-C18:0) in the cytosol. Lysophospholipase L1 (2-acylglycerophosphotidate, n-C18:0), encoded by g.27473.CDS.1787.
- H2O + phosphatidylethanolamine (ditetradecanoyl, n-C14:0) => 1-Acyl-sn-glycero-3-phosphoethanolamine (n-C14:0) + H+ + tetradecanoate (n-C14:0) in the cytosol. Phospholipase A2 (phosphatidylethanolamine, n-C14:0), encoded by g.27473.CDS.2098.
- 1-Acyl-sn-glycero-3-phosphoethanolamine (n-C14:0) + H2O => sn-Glycero-3-phosphoethanolamine + H+ + tetradecanoate (n-C14:0) in the cytosol. Lysophospholipase L1 (2-acylglycerophosphoethanolamine, n-C14:0), encoded by g.27473.CDS.1787.
- H2O + 1,2-ditetradecanoyl-sn-glycerol 3-phosphate => 2-tetradecanoyl-sn-glycerol 3-phosphate + tetradecanoate (n-C14:0) in the cytosol. Phospholipase A1 (phosphatidate, n-C14:0), encoded by g.27473.CDS.2098.
- 2-tetradecanoyl-sn-glycerol 3-phosphate + H2O => Glycerol 3-phosphate + 2 H+ + tetradecanoate (n-C14:0) in the cytosol. Lysophospholipase L2 (2-acylglycerophosphotidate, n-C14:0) (EC 3.1.1.5), encoded by g.27473.CDS.1787.
- H2O + 1,2-ditetradecanoyl-sn-glycerol 3-phosphate => 1-tetradecanoyl-sn-glycerol 3-phosphate + H+ + tetradecanoate (n-C14:0) in the cytosol. Phospholipase A2 (phosphatidate, n-C14:0), encoded by g.27473.CDS.2098.
- 1-tetradecanoyl-sn-glycerol 3-phosphate + Myristoyl-ACP (n-C14:0ACP) => acyl carrier protein + 1,2-ditetradecanoyl-sn-glycerol 3-phosphate in the cytosol. 1-tetradecanoyl-sn-glycerol 3-phosphate O-acyltransferase (n-C14:0) (EC 2.3.1.51), encoded by g.27473.CDS.1455.
- 1-tetradecanoyl-sn-glycerol 3-phosphate + H2O => Glycerol 3-phosphate + H+ + tetradecanoate (n-C14:0) in the cytosol. Lysophospholipase L1 (2-acylglycerophosphotidate, n-C14:0), encoded by g.27473.CDS.1787.
- 1-hexadecanoyl-sn-glycerol 3-phosphate + Palmitoyl-CoA (n-C16:0CoA) => CoA + 1,2-dihexadecanoyl-sn-glycerol 3-phosphate in the cytosol. palmitoyl-1-acylglycerol-3-phosphate O-acyltransferase, encoded by g.27473.CDS.1455.
- CTP + H+ + 1,2-dihexadecanoyl-sn-glycerol 3-phosphate => CDP-1,2-dihexadecanoylglycerol + Diphosphate in the cytosol. CDP-diacylglycerol synthetase (n-C16:0) (EC 2.7.7.41), encoded by g.27473.CDS.2901.
- CDP-1,2-dihexadecanoylglycerol + L-serine => CMP + H+ + phosphatidylserine (dihexadecanoyl, n-C16:0) in the cytosol. Phosphatidylserine syntase (n-C16:0) (EC 2.7.8.8), encoded by g.27473.CDS.385.
- H+ + phosphatidylserine (dihexadecanoyl, n-C16:0) => CO2 + phosphatidylethanolamine (dihexadecanoyl, n-C16:0) in the cytosol. Phosphatidylserine decarboxylase (n-C16:0) (EC 4.1.1.65), encoded by g.27473.CDS.77.
- H2O + phosphatidylethanolamine (dihexadecanoyl, n-C16:0) => 2-Acyl-sn-glycero-3-phosphoethanolamine (n-C16:0) + H+ + Hexadecanoate (n-C16:0) in the cytosol. Phospholipase A1 (phosphatidylethanolamine, n-C16:0) (EC 3.1.1.32), encoded by g.27473.CDS.2098.
- 2-Acyl-sn-glycero-3-phosphoethanolamine (n-C16:0) + H2O => sn-Glycero-3-phosphoethanolamine + H+ + Hexadecanoate (n-C16:0) in the cytosol. Lysophospholipase L2 (2-acylglycerophosphoethanolamine, n-C16:0) (EC 3.1.1.5), encoded by g.27473.CDS.1787.
- H2O + phosphatidylethanolamine (dihexadecanoyl, n-C16:0) => 1-Acyl-sn-glycero-3-phosphoethanolamine (n-C16:0) + H+ + Hexadecanoate (n-C16:0) in the cytosol. Phospholipase A2 (phosphatidylethanolamine, n-C16:0), encoded by g.27473.CDS.2098.
- 1-Acyl-sn-glycero-3-phosphoethanolamine (n-C16:0) + H2O => sn-Glycero-3-phosphoethanolamine + H+ + Hexadecanoate (n-C16:0) in the cytosol. Lysophospholipase L1 (2-acylglycerophosphoethanolamine, n-C16:0), encoded by g.27473.CDS.1787.
- H2O + 1,2-dihexadecanoyl-sn-glycerol 3-phosphate => 2-hexadecanoyl-sn-glycerol 3-phosphate + Hexadecanoate (n-C16:0) in the cytosol. Phospholipase A1 (phosphatidate, n-C16:0), encoded by g.27473.CDS.2098.
- 2-hexadecanoyl-sn-glycerol 3-phosphate + H2O => Glycerol 3-phosphate + 2 H+ + Hexadecanoate (n-C16:0) in the cytosol. Lysophospholipase L2 (2-acylglycerophosphotidate, n-C16:0) (EC 3.1.1.5), encoded by g.27473.CDS.1787.
- H2O + 1,2-dihexadecanoyl-sn-glycerol 3-phosphate => 1-hexadecanoyl-sn-glycerol 3-phosphate + H+ + Hexadecanoate (n-C16:0) in the cytosol. Phospholipase A2 (phosphatidate, n-C16:0), encoded by g.27473.CDS.2098.
- 1-hexadecanoyl-sn-glycerol 3-phosphate + Palmitoyl-ACP (n-C16:0ACP) => acyl carrier protein + 1,2-dihexadecanoyl-sn-glycerol 3-phosphate in the cytosol. 1-hexadecanoyl-sn-glycerol 3-phosphate O-acyltransferase (n-C16:0) (EC 2.3.1.51), encoded by g.27473.CDS.1455.
- 1-hexadecanoyl-sn-glycerol 3-phosphate + H2O => Glycerol 3-phosphate + H+ + Hexadecanoate (n-C16:0) in the cytosol. Lysophospholipase L1 (2-acylglycerophosphotidate, n-C16:0), encoded by g.27473.CDS.1787.
- 1-isotetradecanoyl-sn-glycerol 3-phosphate (12-methyl-tridecanoyl, iso-C14) + fa1coa,Iso-C14:0 CoA Isotetradecanoyl-CoA => CoA + H+ + 1,2-diisotetradecanoyl-sn-glycerol 3-phosphate (12-methyl-tridecanoyl, iso-C14) in the cytosol. isotetradecanoyl-1-acylglycerol-3-phosphate O-acyltransferase, encoded by g.27473.CDS.1455.
- CTP + H+ + 1,2-diisotetradecanoyl-sn-glycerol 3-phosphate (12-methyl-tridecanoyl, iso-C14) => CDP-1,2-diisotetradecanoylglycerol (12-methyl-tridecanoyl, iso-C14) + Diphosphate in the cytosol. isotetradecanoyl-phosphatidate cytidylyltransferase, encoded by g.27473.CDS.2901.
- CDP-1,2-diisotetradecanoylglycerol (12-methyl-tridecanoyl, iso-C14) + L-serine => CMP + H+ + Phosphatidylserine (12-methyl-tridecanoyl, iso-C14) in the cytosol. isotetradecanoyl-CDPdiacylglycerol-serine O-phosphatidyltransferase, encoded by g.27473.CDS.385.
- H+ + Phosphatidylserine (12-methyl-tridecanoyl, iso-C14) => CO2 + Phosphatidylethanolamine (12-methyl-tridecanoyl, iso-C14) in the cytosol. isotetradecanoyl-phosphatidylserine decarboxylase, encoded by g.27473.CDS.77.
- 1-isopentadecanoyl-sn-glycerol 3-phosphate (13-methyl-tetradecanoyl, iso-C15) + fa3coa,Iso-C15:0 CoA Isopentadecanoyl-CoA => CoA + H+ + 1,2-diisopentadecanoyl-sn-glycerol 3-phosphate (13-methyl-tetradecanoyl, iso-C15) in the cytosol. isopentadecanoyl-1-acylglycerol-3-phosphate O-acyltransferase, encoded by g.27473.CDS.1455.
- CTP + H+ + 1,2-diisopentadecanoyl-sn-glycerol 3-phosphate (13-methyl-tetradecanoyl, iso-C15) => CDP-1,2-diisopentadecanoylglycerol (13-methyl-tetradecanoyl, iso-C15) + Diphosphate in the cytosol. isopentadecanoyl-phosphatidate cytidylyltransferase, encoded by g.27473.CDS.2901.
- CDP-1,2-diisopentadecanoylglycerol (13-methyl-tetradecanoyl, iso-C15) + L-serine => CMP + H+ + Phosphatidylserine (13-methyl-tetradecanoyl, iso-C15) in the cytosol. isopentadecanoyl-CDPdiacylglycerol-serine O-phosphatidyltransferase, encoded by g.27473.CDS.385.
- H+ + Phosphatidylserine (13-methyl-tetradecanoyl, iso-C15) => CO2 + Phosphatidylethanolamine (13-methyl-tetradecanoyl, iso-C15) in the cytosol. isopentadecanoyl-phosphatidylserine decarboxylase, encoded by g.27473.CDS.77.
- 1-isohexadecanoyl-sn-glycerol 3-phosphate (14-methyl-pentadecanoyl, iso-C16) + fa6coa,Iso-C16:0 CoA Isohexadecanoyl-CoA => CoA + H+ + 1,2-diisohexadecanoyl-sn-glycerol 3-phosphate (14-methyl-pentadecanoyl, iso-C16) in the cytosol. isohexadecanoyl-1-acylglycerol-3-phosphate O-acyltransferase, encoded by g.27473.CDS.1455.